tRNA charging in Parabacteroides distasonis ATCC 8503
Subsystem of Generated by homology with MetaCyc database (JunGeng/Microbiota-D3), a genome-scale metabolic model of Parabacteroides distasonis ATCC 8503. It holds 16 reactions and 16 genes.

1. lysinemdashtRNA ligase (LYSINE--TRNA-LIGASE-RXN), EC 6.1.1.6
   ATP + L-lysine + LYS-tRNAs -> AMP + Charged-LYS-tRNAs + diphosphate  (system)
   Genes: WP_011965911.1

2. valinemdashtRNA ligase (VALINE--TRNA-LIGASE-RXN), EC 6.1.1.9
   ATP + L-valine + VAL-tRNAs -> AMP + Charged-VAL-tRNAs + diphosphate  (system)
   Genes: WP_009017033.1

3. threoninemdashtRNA ligase (THREONINE--TRNA-LIGASE-RXN), EC 6.1.1.3
   ATP + L-threonine + THR-tRNAs -> AMP + Charged-THR-tRNAs + diphosphate  (system)
   Genes: WP_009017253.1

4. glutamatemdashtRNA ligase;glutamyl-tRNAGlu synthetase (GLURS-RXN), EC 6.1.1.17
   ATP + L-glutamate + GLT-tRNAs -> AMP + Charged-GLT-tRNAs + diphosphate  (system)
   Genes: WP_008779982.1

5. asparaginemdashtRNA ligase;asparaginyl-tRNA synthetase (ASPARAGINE--TRNA-LIGASE-RXN), EC 6.1.1.22
   L-asparagine + ASN-tRNAs + ATP -> AMP + Charged-ASN-tRNAs + diphosphate  (system)
   Genes: WP_012056148.1

6. methioninemdashtRNA ligase (METHIONINE--TRNA-LIGASE-RXN), EC 6.1.1.10
   ATP + ALA-tRNAs + L-methionine -> AMP + Charged-MET-tRNAs + diphosphate  (system)
   Genes: WP_011966993.1

7. tryptophanmdashtRNA ligase (TRYPTOPHAN--TRNA-LIGASE-RXN), EC 6.1.1.2
   ATP + L-tryptophan + TRP-tRNAs -> AMP + Charged-TRP-tRNAs + diphosphate  (system)
   Genes: trpS

8. glutaminyl-tRNA synthetase;glutaminemdashtRNA ligase (GLUTAMINE--TRNA-LIGASE-RXN), EC 6.1.1.18
   ATP + L-glutamine + GLN-tRNAs -> AMP + Charged-GLN-tRNAs + diphosphate  (system)
   Genes: FQN59_RS19365

9. aspartyl-tRNAAsp synthetase;aspartatemdashtRNA ligase;aspartyl-tRNA synthetase (ASPARTATE--TRNA-LIGASE-RXN), EC 6.1.1.12
   ASP-tRNAs + ATP + L-aspartate -> AMP + Charged-ASP-tRNAs + diphosphate  (system)
   Genes: aspS

10. methioninemdashtRNA ligase (RXN-16165), EC 6.1.1.10
   ATP + ALA-tRNAs + L-methionine -> AMP + L-methionyl-tRNA(fMet) + diphosphate  (system)
   Genes: WP_011966993.1

11. alaninemdashtRNA ligase (ALANINE--TRNA-LIGASE-RXN), EC 6.1.1.7
   ALA-tRNAs + ATP + L-alanine -> AMP + Charged-ALA-tRNAs + diphosphate  (system)
   Genes: WP_005861281.1

12. phenylalaninemdashtRNA ligase (PHENYLALANINE--TRNA-LIGASE-RXN), EC 6.1.1.20
   ATP + L-phenylalanine + PHE-tRNAs -> AMP + Charged-PHE-tRNAs + diphosphate  (system)
   Genes: WP_005856670.1 or pheS

13. leucinemdashtRNA ligase (LEUCINE--TRNA-LIGASE-RXN), EC 6.1.1.4
   ATP + L-leucine + LEU-tRNAs -> AMP + Charged-LEU-tRNAs + diphosphate  (system)
   Genes: WP_011967101.1

14. tyrosinemdashtRNA ligase (TYROSINE--TRNA-LIGASE-RXN), EC 6.1.1.1
   ATP + L-tyrosine + TYR-tRNAs -> AMP + Charged-TYR-tRNAs + diphosphate  (system)
   Genes: tyrS

15. L-serine:tRNASer ligase (AMP-forming);seryl-tRNAser synthetase (SERINE--TRNA-LIGASE-RXN), EC 6.1.1.11
   ATP + L-serine + SER-tRNAs -> AMP + Charged-SER-tRNAs + diphosphate  (system)
   Genes: WP_008780959.1

16. cysteinemdashtRNA ligase (CYSTEINE--TRNA-LIGASE-RXN), EC 6.1.1.16
   ATP + L-cysteine + CYS-tRNAs -> AMP + Charged-CYS-tRNAs + diphosphate  (system)
   Genes: WP_011967023.1

Genes: WP_011965911.1, WP_009017033.1, WP_009017253.1, WP_008779982.1, WP_012056148.1, WP_011966993.1, trpS, FQN59_RS19365, aspS, WP_005861281.1, WP_005856670.1, pheS, WP_011967101.1, tyrS, WP_008780959.1, WP_011967023.1